Nicotinate and nicotinamide metabolism in Bacteroides eggerthii
Subsystem of 28111.0 (lanl/friendlyNets), a genome-scale metabolic model of Bacteroides eggerthii. It holds 15 reactions and 14 genes.
The model file names no subsystems; reactions are grouped by the subsystem or pathway that their identifiers have in BiGG, VMH, KEGG or MetaCyc, so a group may be only a fragment of its pathway.

reaction | equation | compartment | EC | gene rule | PMID
NAD+ phosphohydrolase | H2O + NAD -> AMP + 2 H+ + Nicotinamide ribonucleotide | cytosol | 3.6.1.22, 3.6.1.9 | QRQ47298.1 | -
Nicotinamide ribonucleotide phosphohydrolase | Nicotinamide ribonucleotide + H2O -> N-Ribosylnicotinamide + Phosphate | cytosol | 3.1.3.5 | QRQ48903.1 or QRQ48902.1 or QRQ47341.1 or QRQ48684.1 | -
N-Ribosylnicotinamide:orthophosphate ribosyltransferase | Phosphate + N-Ribosylnicotinamide <-> Nicotinamide + H+ + Ribose 1-phosphate | cytosol | 2.4.2.1 | QRQ50024.1 or QRQ48148.1 | -
Nicotinate D-ribonucleoside:orthophosphate ribosyltransferase | Phosphate + Nicotinate D-ribonucleoside <-> Niacin + H+ + Ribose 1-phosphate | cytosol | 2.4.2.1 | QRQ50024.1 or QRQ48148.1 | -
Nicotinate D-ribonucleotide:diphosphate phosphoribosyltransferase | PRPP + Niacin -> PPi + Nicotinate ribonucleotide | cytosol | 2.4.2.11 | - | -
Nicotinate D-ribonucleotide phosphohydrolase | Nicotinate ribonucleotide + H2O -> Nicotinate D-ribonucleoside + Phosphate | cytosol | 3.1.3.5 | QRQ48903.1 or QRQ48902.1 or QRQ47341.1 or QRQ48684.1 | -
nicotinate D-ribonucleoside ribohydrolase | H2O + Nicotinate D-ribonucleoside -> H+ + D-Ribose + Niacin | cytosol | - | - | -
Nicotinamide-D-ribonucleotide amidohydrolase | H2O + Nicotinamide ribonucleotide <-> NH3 + Nicotinate ribonucleotide | cytosol | 3.5.1.42 | QRQ47706.1 | -
ATP:nicotinamide-nucleotide adenylyltransferase | ATP + Nicotinate ribonucleotide <-> Deamido-NAD + PPi | cytosol | 2.7.7.1, 2.7.7.18 | QRQ49902.1 | -
deamido-NAD+:ammonia ligase (AMP-forming) | ATP + NH3 + Deamido-NAD -> NAD + PPi + AMP + 2 H+ | cytosol | 6.3.1.5, 6.3.5.1 | QRQ48102.1 | -
ATP:nicotinamide-nucleotide adenylyltransferase | ATP + Nicotinamide ribonucleotide -> NAD + PPi | cytosol | 2.7.7.1, 2.7.7.18 | QRQ49902.1 | -
ATP:NAD+ 2'-phosphotransferase | ATP + NAD -> NADP + ADP + H+ | cytosol | 2.7.1.23 | QRQ49675.1 | -
L-aspartate:oxygen oxidoreductase | O2 + L-Aspartate -> H2O2 + H+ + Iminoaspartate | cytosol | 1.4.3.16 | QRQ49225.1 | -
glycerone phosphate:iminosuccinate alkyltransferase (cyclizing) | Iminoaspartate + Glycerone-phosphate -> Quinolinate + 2 H2O + Phosphate | cytosol | 2.5.1.72 | QRQ50323.1 | -
Nicotinate-nucleotide:pyrophosphate phosphoribosyltransferase (carboxylating) | H+ + PRPP + Quinolinate -> CO2 + PPi + Nicotinate ribonucleotide | cytosol | 2.4.2.19 | QRQ47271.1 | -

Genes: QRQ50323.1, QRQ48903.1, QRQ48902.1, QRQ47341.1, QRQ48684.1, QRQ47706.1, QRQ47271.1, QRQ49902.1, QRQ50024.1, QRQ48148.1, QRQ47298.1, QRQ49675.1, QRQ49225.1, QRQ48102.1